GCA_029023865.1 (dienerlab/2026_strain_course): L-arabinose degradation I
Organism: an organism or community that the file does not name
4 reactions and 2 genes.

1. L-Arabinose aldose-ketose-isomerase, EC 5.3.1.4
   L-Arabinose <=> L-Ribulose  (cytosol)
   Genes: CP118969_1_932

2. L-Arabinose aldose-ketose-isomerase, EC 5.3.1.4
   beta-L-Arabinose <=> L-Ribulose  (cytosol)
   Genes: CP118969_1_932

3. L-Arabinose aldose-ketose-isomerase, EC 5.3.1.4
   alpha-L-Arabinose <=> L-Ribulose  (cytosol)
   Genes: CP118969_1_932

4. L-ribulose-5-phosphate 4-epimerase, EC 5.1.3.4
   L-ribulose-5-phosphate <=> D-Xylulose5-phosphate  (cytosol)
   Genes: CP118969_1_931

Genes: CP118969_1_932, CP118969_1_931